One subsystem of reduced_model_ZeLa_P2_Bio146 (LewisLabUCSD/iCHO3K), a genome-scale metabolic model of an organism or community that the file does not name: 44 reactions and 13 genes.

reaction | equation | compartment | EC | gene rule | PMID
chondroitin sulfate A proteoglycan protease, lysosome (endosome) | h2o + chondroitin sulfate a (galnac4s-glca) proteoglycan => protein-linked serine residue (glycosaminoglycan attachment site) + chondroitin sulfate a (galnac4s-glca), free chain | lysosome | - | Hyal1 | -
Beta-N-Acetylhexosaminidase A, Lysosomal | 2 h2o + chondroitin sulfate a (galnac4s-glca), free chain => H+ + sulfate + n-acetyl-d-galactosamine + chondroitin sulfate a (galnac4s-glca), degradation product 2 | lysosome | - | Hexa or (Hexa and LOC100756663 and LOC100756951 and LOC100766960) | -
beta-glucuronidase, lysosomal | h2o + chondroitin sulfate a (galnac4s-glca), degradation product 2 => d-glucuronate + chondroitin sulfate a (galnac4s-glca), degradation product 3 | lysosome | - | Gusb | -
N-acetylgalactosamine-4-sulfatase, lysosomal | h2o + chondroitin sulfate a (galnac4s-glca), degradation product 3 <=> H+ + sulfate + chondroitin sulfate a (galnac4s-glca), degradation product 4 | lysosome | - | Arsb | -
beta-N-acetylhexosaminidase, lysosomal | h2o + chondroitin sulfate a (galnac4s-glca), degradation product 4 => n-acetyl-d-galactosamine + chondroitin sulfate a (galnac4s-glca), degradation product 5 | lysosome | - | Hexa or (Hexa and LOC100756663 and LOC100756951 and LOC100766960) | -
degradation of proteoglycan linkage region, lysosomal | 4 h2o + chondroitin sulfate a (galnac4s-glca), degradation product 5 => H+ + 2 d-galactose + d-glucuronate + sulfate + aldehydo-d-xylose | lysosome | - | - | -
N-acetylgalactosamine-4-sulfatase, lysosomal | h2o + chondroitin sulfate a (galnac4s-glca), free chain <=> H+ + sulfate + chondroitin sulfate a (galnac4s-glca), degradation product 1 | lysosome | - | Arsb | -
beta-N-acetylhexosaminidase, lysosomal | h2o + chondroitin sulfate a (galnac4s-glca), degradation product 1 => n-acetyl-d-galactosamine + chondroitin sulfate a (galnac4s-glca), degradation product 2 | lysosome | - | Hexa or (Hexa and LOC100756663 and LOC100756951 and LOC100766960) | -
N-acetylgalactosamine-4-sulfatase, lysosomal | h2o + chondroitin sulfate b / dermatan sulfate (idoa2s-galnac4s), free chain <=> H+ + sulfate + chondroitin sulfate b / dermatan sulfate (idoa2s-galnac4s), degradation product 1 | lysosome | - | Arsb | -
beta-N-acetylhexosaminidase, lysosomal | h2o + chondroitin sulfate b / dermatan sulfate (idoa2s-galnac4s), degradation product 1 => n-acetyl-d-galactosamine + chondroitin sulfate b / dermatan sulfate (idoa2s-galnac4s), degradation product 2 | lysosome | - | Hexa or (Hexa and LOC100756663 and LOC100756951 and LOC100766960) | -
iduronate-2-sulfatase, lysosomal | h2o + chondroitin sulfate b / dermatan sulfate (idoa2s-galnac4s), degradation product 2 => H+ + sulfate + chondroitin sulfate b / dermatan sulfate (idoa2s-galnac4s), degradation product 3 | lysosome | - | Ids | -
alpha-L-iduronidase, lysosomal | h2o + chondroitin sulfate b / dermatan sulfate (idoa2s-galnac4s), degradation product 3 => l-iduronate + chondroitin sulfate a (galnac4s-glca), degradation product 3 | lysosome | - | Idua | -
N-acetylgalactosamine-4-sulfatase, lysosomal | h2o + chondroitin sulfate e (galnac4,6dis-glca), free chain <=> H+ + sulfate + chondroitin sulfate e (galnac4,6dis-glca), degradation product 1 | lysosome | - | Arsb | -
N-acetylgalactosamine-6-sulfatase, lysosomal | h2o + chondroitin sulfate e (galnac4,6dis-glca), degradation product 1 <=> H+ + sulfate + chondroitin sulfate e (galnac4,6dis-glca), degradation product 2 | lysosome | - | Ctsa and Glb1 and Galns and Neu1 | -
beta-N-acetylhexosaminidase, lysosomal | h2o + chondroitin sulfate e (galnac4,6dis-glca), degradation product 2 => n-acetyl-d-galactosamine + chondroitin sulfate e (galnac4,6dis-glca), degradation product 3 | lysosome | - | Hexa or (Hexa and LOC100756663 and LOC100756951 and LOC100766960) | -
beta-glucuronidase, lysosomal | h2o + chondroitin sulfate e (galnac4,6dis-glca), degradation product 3 => d-glucuronate + chondroitin sulfate e (galnac4,6dis-glca), degradation product 4 | lysosome | - | Gusb | -
Beta-N-Acetylhexosaminidase A, Lysosomal | 3 h2o + chondroitin sulfate e (galnac4,6dis-glca), degradation product 4 => 2 H+ + 2 sulfate + n-acetyl-d-galactosamine + chondroitin sulfate e (galnac4,6dis-glca), degradation product 7 | lysosome | - | Hexa or (Hexa and LOC100756663 and LOC100756951 and LOC100766960) | -
degradation of proteoglycan linkage region, lysosomal | 5 h2o + chondroitin sulfate e (galnac4,6dis-glca), degradation product 7 => 2 H+ + 2 d-galactose + d-glucuronate + 2 sulfate + aldehydo-d-xylose | lysosome | - | - | -
N-acetylgalactosamine-4-sulfatase, lysosomal | h2o + chondroitin sulfate e (galnac4,6dis-glca), degradation product 4 <=> H+ + sulfate + chondroitin sulfate e (galnac4,6dis-glca), degradation product 5 | lysosome | - | Arsb | -
N-acetylgalactosamine-6-sulfatase, lysosomal | h2o + chondroitin sulfate e (galnac4,6dis-glca), degradation product 5 <=> H+ + sulfate + chondroitin sulfate e (galnac4,6dis-glca), degradation product 6 | lysosome | - | Ctsa and Glb1 and Galns and Neu1 | -
beta-N-acetylhexosaminidase, lysosomal | h2o + chondroitin sulfate e (galnac4,6dis-glca), degradation product 6 => n-acetyl-d-galactosamine + chondroitin sulfate e (galnac4,6dis-glca), degradation product 7 | lysosome | - | Hexa or (Hexa and LOC100756663 and LOC100756951 and LOC100766960) | -
N-acetylgalactosamine-6-sulfatase, lysosomal | h2o + chondroitin sulfate c (galnac6s-glca), free chain <=> H+ + sulfate + chondroitin sulfate c (galnac6s-glca), degradation product 1 | lysosome | - | Ctsa and Glb1 and Galns and Neu1 | -
beta-N-acetylhexosaminidase, lysosomal | h2o + chondroitin sulfate c (galnac6s-glca), degradation product 1 => n-acetyl-d-galactosamine + chondroitin sulfate c (galnac6s-glca), degradation product 2 | lysosome | - | Hexa or (Hexa and LOC100756663 and LOC100756951 and LOC100766960) | -
beta-glucuronidase, lysosomal | h2o + chondroitin sulfate c (galnac6s-glca), degradation product 2 => d-glucuronate + chondroitin sulfate c (galnac6s-glca), degradation product 3 | lysosome | - | Gusb | -
Beta-N-Acetylhexosaminidase A, Lysosomal | 2 h2o + chondroitin sulfate c (galnac6s-glca), degradation product 3 => H+ + sulfate + n-acetyl-d-galactosamine + chondroitin sulfate c (galnac6s-glca), degradation product 5 | lysosome | - | Hexa or (Hexa and LOC100756663 and LOC100756951 and LOC100766960) | -
degradation of proteoglycan linkage region, lysosomal | 4 h2o + chondroitin sulfate c (galnac6s-glca), degradation product 5 => H+ + 2 d-galactose + d-glucuronate + sulfate + aldehydo-d-xylose | lysosome | - | - | -
N-acetylgalactosamine-6-sulfatase, lysosomal | h2o + chondroitin sulfate c (galnac6s-glca), degradation product 3 <=> H+ + sulfate + chondroitin sulfate c (galnac6s-glca), degradation product 4 | lysosome | - | Ctsa and Glb1 and Galns and Neu1 | -
beta-N-acetylhexosaminidase, lysosomal | h2o + chondroitin sulfate c (galnac6s-glca), degradation product 4 => n-acetyl-d-galactosamine + chondroitin sulfate c (galnac6s-glca), degradation product 5 | lysosome | - | Hexa or (Hexa and LOC100756663 and LOC100756951 and LOC100766960) | -
N-acetylgalactosamine-6-sulfatase, lysosomal | h2o + chondroitin sulfate d (glcnac6s-glca2s), free chain <=> H+ + sulfate + chondroitin sulfate d (glcnac6s-glca2s), degradation product 1 | lysosome | - | Ctsa and Glb1 and Galns and Neu1 | -
beta-N-acetylhexosaminidase, lysosomal | h2o + chondroitin sulfate d (glcnac6s-glca2s), degradation product 1 => n-acetyl-d-galactosamine + chondroitin sulfate d (glcnac6s-glca2s), degradation product 2 | lysosome | - | Hexa or (Hexa and LOC100756663 and LOC100756951 and LOC100766960) | -
glucuronate-2-sulfatase, lysosomal | h2o + chondroitin sulfate d (glcnac6s-glca2s), degradation product 2 => H+ + sulfate + chondroitin sulfate d (glcnac6s-glca2s), degradation product 3 | lysosome | - | - | -
beta-glucuronidase, lysosomal | h2o + chondroitin sulfate d (glcnac6s-glca2s), degradation product 3 => d-glucuronate + chondroitin sulfate d (glcnac6s-glca2s), degradation product 4 | lysosome | - | Gusb | -
Beta-N-Acetylhexosaminidase A, Lysosomal | 2 h2o + chondroitin sulfate d (glcnac6s-glca2s), degradation product 4 => H+ + sulfate + n-acetyl-d-galactosamine + chondroitin sulfate d (glcnac6s-glca2s), degradation product 6 | lysosome | - | Hexa or (Hexa and LOC100756663 and LOC100756951 and LOC100766960) | -
glucuronate-2-sulfatase, lysosomal | h2o + chondroitin sulfate d (glcnac6s-glca2s), degradation product 6 => H+ + sulfate + chondroitin sulfate c (galnac6s-glca), degradation product 5 | lysosome | - | - | -
N-acetylgalactosamine-6-sulfatase, lysosomal | h2o + chondroitin sulfate d (glcnac6s-glca2s), degradation product 4 <=> H+ + sulfate + chondroitin sulfate d (glcnac6s-glca2s), degradation product 5 | lysosome | - | Ctsa and Glb1 and Galns and Neu1 | -
beta-N-acetylhexosaminidase, lysosomal | h2o + chondroitin sulfate d (glcnac6s-glca2s), degradation product 5 => n-acetyl-d-galactosamine + chondroitin sulfate d (glcnac6s-glca2s), degradation product 6 | lysosome | - | Hexa or (Hexa and LOC100756663 and LOC100756951 and LOC100766960) | -
chondroitin sulfate B proteoglycan protease, lysosome (endosome) | h2o + chondroitin sulfate b / dermatan sulfate (idoa2s-galnac4s) proteoglycan => protein-linked serine residue (glycosaminoglycan attachment site) + chondroitin sulfate b / dermatan sulfate (idoa2s-galnac4s), free chain | lysosome | - | Hyal1 | -
Beta-N-Acetylhexosaminidase A, Lysosomal | 2 h2o + chondroitin sulfate b / dermatan sulfate (idoa2s-galnac4s), free chain => H+ + sulfate + n-acetyl-d-galactosamine + chondroitin sulfate b / dermatan sulfate (idoa2s-galnac4s), degradation product 2 | lysosome | - | Hexa or (Hexa and LOC100756663 and LOC100756951 and LOC100766960) | -
chondroitin sulfate C proteoglycan protease, lysosome (endosome) | h2o + chondroitin sulfate c (galnac6s-glca) proteoglycan => protein-linked serine residue (glycosaminoglycan attachment site) + chondroitin sulfate c (galnac6s-glca), free chain | lysosome | - | Hyal1 | -
Beta-N-Acetylhexosaminidase A, Lysosomal | 2 h2o + chondroitin sulfate c (galnac6s-glca), free chain => H+ + sulfate + n-acetyl-d-galactosamine + chondroitin sulfate c (galnac6s-glca), degradation product 2 | lysosome | - | Hexa or (Hexa and LOC100756663 and LOC100756951 and LOC100766960) | -
chondroitin sulfate D proteoglycan protease, lysosome (endosome) | h2o + chondroitin sulfate d (glcnac6s-glca2s) proteoglycan => protein-linked serine residue (glycosaminoglycan attachment site) + chondroitin sulfate d (glcnac6s-glca2s), free chain | lysosome | - | Hyal1 | -
Beta-N-Acetylhexosaminidase A, Lysosomal | 2 h2o + chondroitin sulfate d (glcnac6s-glca2s), free chain => H+ + sulfate + n-acetyl-d-galactosamine + chondroitin sulfate d (glcnac6s-glca2s), degradation product 2 | lysosome | - | Hexa or (Hexa and LOC100756663 and LOC100756951 and LOC100766960) | -
chondroitin sulfate E proteoglycan protease, lysosome (endosome) | h2o + chondroitin sulfate e (galnac4,6dis-glca) proteoglycan => protein-linked serine residue (glycosaminoglycan attachment site) + chondroitin sulfate e (galnac4,6dis-glca), free chain | lysosome | - | Hyal1 | -
Beta-N-Acetylhexosaminidase A, Lysosomal | 3 h2o + chondroitin sulfate e (galnac4,6dis-glca), free chain => 2 H+ + 2 sulfate + n-acetyl-d-galactosamine + chondroitin sulfate e (galnac4,6dis-glca), degradation product 3 | lysosome | - | Hexa or (Hexa and LOC100756663 and LOC100756951 and LOC100766960) | -

Genes: Hyal1, Gusb, Idua, Hexa, LOC100756663, LOC100756951, LOC100766960, Ids, Arsb, Ctsa, Glb1, Galns, Neu1

Subsystem: CHONDROITIN SULFATE DEGRADATION